Cardiolipin Biosynthesis CL(10:0/i-13:0/15:0/i-21:0) (SMP0180676)

Organism: Homo sapiens
Category: Metabolic

Reactions among these elements:
1. Dihydroxyacetone phosphate + NADH => Glycerol 3-phosphate + NAD; enzyme: Glycerol-3-phosphate dehydrogenase [NAD(+)], cytoplasmic (GPD1)
2. Decanoyl-CoA + Glycerol 3-phosphate => Coenzyme A + LysoPA(10:0/0:0); enzyme: Glycerol-3-phosphate acyltransferase (GPAM), glycerol-3-phosphate acyltransferase
3. LysoPA(10:0/0:0) + Isotridecanoyl-CoA => Coenzyme A + PA(10:0/i-13:0); enzyme: 1-Acyl-sn-glycerol-3-phosphate acyltransferase epsilon

Proteins:
Glycerol-3-phosphate dehydrogenase [NAD(+)], cytoplasmic (GPD1, P21695); 1-Acyl-sn-glycerol-3-phosphate acyltransferase epsilon (AGPAT5, Q9NUQ2); Phosphatidate cytidylyltransferase 2 (CDS2, O95674); CDP-diacylglycerol--glycerol-3-phosphate 3-phosphatidyltransferase, mitochondrial (PGS1, Q32NB8); Phosphatidylglycerophosphatase and protein-tyrosine phosphatase 1 (PTPMT1, Q8WUK0); Cardiolipin synthase (CRLS1, Q9UJA2); Glycerol-3-phosphate acyltransferase

Genes in the diagram:
GPAM

Metabolites:
Coenzyme A; Cytidine monophosphate; Cytidine triphosphate; Decanoyl-CoA; Dihydroxyacetone phosphate; Glycerol 3-phosphate; Hydrogen Ion; Isotridecanoyl-CoA; LysoPA(10:0/0:0); NAD; NADH; PA(10:0/i-13:0); PG(16:0/16:0); Phosphate; Pyrophosphate; Water

Summary:
Cardiolipin (CL) is an important component of the inner mitochondrial membrane where it constitutes about 20% of the total lipid composition. It is essential for the optimal function of numerous enzymes that are involved in mitochondrial energy metabolism (Wikipedia). Cardiolipin biosynthesis occurs mainly in the mitochondria, but there also exists an alternative synthesis route for CDP-diacylglycerol that takes place in the endoplasmic reticulum. This second route may supplement this pathway. All membrane-localized enzymes are coloured dark green in the image. First, dihydroxyacetone phosphate (or glycerone phosphate) from glycolysis is used by the cytosolic enzyme glycerol-3-phosphate dehydrogenase [NAD(+)] to synthesize sn-glycerol 3-phosphate. Second, the mitochondrial outer membrane enzyme glycerol-3-phosphate acyltransferase esterifies an acyl-group to the sn-1 position of sn-glycerol 3-phosphate to form 1-acyl-sn-glycerol 3-phosphate (lysophosphatidic acid or LPA). Third, the enzyme 1-acyl-sn-glycerol-3-phosphate acyltransferase converts LPA into phosphatidic acid (PA or 1,2-diacyl-sn-glycerol 3-phosphate) by esterifying an acyl-group to the sn-2 position of the glycerol backbone. PA is then transferred to the inner mitochondrial membrane to continue cardiolipin synthesis. Fourth, magnesium-dependent phosphatidate cytidylyltransferase catalyzes the conversion of PA into CDP-diacylglycerol. Fifth, CDP-diacylglycerol--glycerol-3-phosphate 3-phosphatidyltransferase synthesizes phosphatidylglycerophosphate (PGP). Sixth, phosphatidylglycerophosphatase and protein-tyrosine phosphatase dephosphorylates PGP to form phosphatidylglycerol (PG). Last, cardiolipin synthase catalyzes the synthesis of cardiolipin by transferring a phosphatidyl group from a second CDP-diacylglycerol to PG. It requires a divalent metal cation cofactor.

References:
PMID 16678169, PMID 21173190, PMID 22409430, PMID 16460752, PMID 24549054, PMID 7772607, PMID 14702039, PMID 17974005